One subsystem of AGORA2 Lactobacillus animalis KCTC 3501, a genome-scale metabolic model of Lactobacillus animalis KCTC 3501, version 2.01: 4 reactions and 4 genes.
Reactions are grouped by the subsystem they have in other AGORA2 strains.

1. Adenine Phosphoribosyltransferase, EC 2.4.2.7, 2.4.2.8
   Adenine + 5-Phospho-alpha-D-ribose 1-diphosphate -> AMP + Diphosphate  (cytoplasm)
   Genes: g.3735.peg.1316

2. Guanine Phosphoribosyltransferase, EC 2.4.2.22, 2.4.2.7, 2.4.2.8
   Guanine + 5-Phospho-alpha-D-ribose 1-diphosphate -> GMP + Diphosphate  (cytoplasm)
   Genes: g.3735.peg.397

3. Hypoxanthine Phosphoribosyltransferase (Hypoxanthine), EC 2.4.2.8
   Hypoxanthine + 5-Phospho-alpha-D-ribose 1-diphosphate -> IMP + Diphosphate  (cytoplasm)
   Genes: g.3735.peg.397

4. uracil phosphoribosyltransferase, EC 2.4.2.9
   5-Phospho-alpha-D-ribose 1-diphosphate + uracil -> Diphosphate + UMP  (cytoplasm)
   Genes: (g.3735.peg.1376 or g.3735.peg.1287) and g.3735.peg.1376

Subsystem: Nucleotide salvage pathway